Metabolic pathways - Pseudomonas triclosanedens (part 6 of 10)
KEGG pathway ptrl01100
Organism: Pseudomonas triclosanedens (Prokaryotes > Bacteria > other Gammaproteobacteria > Pseudomonas)
Derived from the reference map by orthology, which does not show that the pathway is active here.
Only part of this genome's gene assignments is listed here.

[Methionine biosynthesis, aspartate => homoserine => methionine (module M00017, partly present)]
Step 7: O-Phospho-L-homoserine <=> L-Cystathionine. Reaction R13363.
Step 8: L-Cystathionine <=> L-Homocysteine. Reaction R01286.
Step 9: L-Homocysteine <=> L-Methionine. 5-Methyltetrahydrofolate + L-Homocysteine <=> Tetrahydrofolate + L-Methionine (R00946, EC 2.1.1.13). Catalysed by 5-methyltetrahydrofolate--homocysteine methyltransferase: metH (OU419_12245). Alternatively: 5-Methyltetrahydropteroyltri-L-glutamate + L-Homocysteine <=> Tetrahydropteroyltri-L-glutamate + L-Methionine (R04405, EC 2.1.1.14). Catalysed by 5-methyltetrahydropteroyltriglutamate--homocysteine methyltransferase: metE (OU419_07425).

[Reductive citrate cycle (Arnon-Buchanan cycle) (module M00173, partly present)]
Step 1: Acetyl-CoA <=> Pyruvate. Reaction R01196 or R10866.
Step 2: Pyruvate <=> Phosphoenolpyruvate. ATP + Pyruvate + H2O <=> AMP + Phosphoenolpyruvate + Orthophosphate (R00199, EC 2.7.9.2). Catalysed by pyruvate, water dikinase: ppsA (OU419_11870).
Step 3: Phosphoenolpyruvate <=> Oxaloacetate. Orthophosphate + Oxaloacetate <=> H2O + Phosphoenolpyruvate + CO2 (R00345, EC 4.1.1.31). Catalysed by phosphoenolpyruvate carboxylase: ppc (OU419_21525).
Alternative to steps 2-3: Pyruvate <=> Oxaloacetate. ATP + Pyruvate + HCO3- <=> ADP + Orthophosphate + Oxaloacetate (R00344, EC 6.4.1.1). Catalysed by pyruvate carboxylase subunit A: OU419_28235; pyruvate carboxylase subunit B: oadA (OU419_28230).
Step 4: Oxaloacetate <=> (S)-Malate. Reaction R00342.
Step 5: (S)-Malate <=> Fumarate. Reaction R01082 (OU419_23285, OU419_20580), as in step 9 of module M00009.
Step 6: Fumarate <=> Succinate. Reaction R02164 (sdhA, OU419_17395, sdhC, sdhD), as in step 8 of module M00009.
Step 7: Succinate <=> Succinyl-CoA. Reaction R00405 (sucD, sucC), as in step 7 of module M00009.
Step 8: Succinyl-CoA <=> 2-Oxoglutarate. Reaction R01197.
Step 9: 2-Oxoglutarate <=> Isocitrate. Reaction R00267 (icd, OU419_17115), as in step 3 of module M00009.
Step 10: Isocitrate <=> cis-Aconitate. Reaction R01900 (acnA, acnB), as in step 2 of module M00009.
Step 11: cis-Aconitate <=> Citrate. Reaction R01325 (acnA, acnB), as in step 2 of module M00009.
Step 12: Citrate <=> (3S)-Citryl-CoA. Reaction R01322.
Step 13: (3S)-Citryl-CoA <=> Oxaloacetate + Acetyl-CoA. Reaction R00354.

[Phenylacetate degradation, phenylaxetate => acetyl-CoA/succinyl-CoA (module M00878, partly present)]
Step 1: Phenylacetic acid <=> Phenylacetyl-CoA. ATP + Phenylacetic acid + CoA <=> AMP + Diphosphate + Phenylacetyl-CoA (R02539, EC 6.2.1.30). Catalysed by phenylacetate-CoA ligase: paaF (OU419_13165).
Step 2: Phenylacetyl-CoA <=> 2-(1,2-Epoxy-1,2-dihydrophenyl)acetyl-CoA. Phenylacetyl-CoA + Oxygen + NADPH + H+ <=> 2-(1,2-Epoxy-1,2-dihydrophenyl)acetyl-CoA + H2O + NADP+ (R09838, EC 1.14.13.149). Catalysed by ring-1,2-phenylacetyl-CoA epoxidase subunit PaaA: paaA (OU419_13155); ring-1,2-phenylacetyl-CoA epoxidase subunit PaaB: paaB (OU419_13150); ring-1,2-phenylacetyl-CoA epoxidase subunit PaaC: paaC (OU419_13145); ring-1,2-phenylacetyl-CoA epoxidase subunit PaaD: paaJ (OU419_13140); ring-1,2-phenylacetyl-CoA epoxidase subunit PaaE: paaK (OU419_13135).
Step 3: 2-(1,2-Epoxy-1,2-dihydrophenyl)acetyl-CoA <=> 2-Oxepin-2(3H)-ylideneacetyl-CoA (R09837, EC 5.3.3.18). Catalysed by 2-(1,2-epoxy-1,2-dihydrophenyl)acetyl-CoA isomerase: paaG (OU419_13185), OU419_28470.
Step 4: 2-Oxepin-2(3H)-ylideneacetyl-CoA <=> 3-Oxo-5,6-dehydrosuberyl-CoA semialdehyde. 2-Oxepin-2(3H)-ylideneacetyl-CoA + H2O <=> 3-Oxo-5,6-dehydrosuberyl-CoA semialdehyde (R09836, EC 3.3.2.12). Catalysed by oxepin-CoA hydrolase / 3-oxo-5,6-dehydrosuberyl-CoA semialdehyde dehydrogenase: paaZ (OU419_13130).
Step 5: 3-Oxo-5,6-dehydrosuberyl-CoA semialdehyde <=> 3-Oxo-5,6-dehydrosuberyl-CoA. 3-Oxo-5,6-dehydrosuberyl-CoA semialdehyde + NADP+ + H2O <=> 3-Oxo-5,6-dehydrosuberyl-CoA + NADPH + H+ (R09820, EC 1.2.1.91). Catalysed by oxepin-CoA hydrolase / 3-oxo-5,6-dehydrosuberyl-CoA semialdehyde dehydrogenase: paaZ.
Step 6: 3-Oxo-5,6-dehydrosuberyl-CoA <=> 5-Carboxy-2-pentenoyl-CoA. 3-Oxo-5,6-dehydrosuberyl-CoA + CoA <=> 5-Carboxy-2-pentenoyl-CoA + Acetyl-CoA (R09839, EC 2.3.1.223). Catalysed by 2-(1,2-epoxy-1,2-dihydrophenyl)acetyl-CoA isomerase: paaG, OU419_28470.
Step 7: 5-Carboxy-2-pentenoyl-CoA <=> (3S)-3-Hydroxyadipyl-CoA. 5-Carboxy-2-pentenoyl-CoA + H2O <=> (3S)-3-Hydroxyadipyl-CoA (R06942, EC 4.2.1.17). Catalysed by enoyl-CoA hydratase: OU419_06690, OU419_13190; 3-hydroxyacyl-CoA dehydrogenase / enoyl-CoA hydratase / 3-hydroxybutyryl-CoA epimerase: OU419_11695; 3-hydroxyacyl-CoA dehydrogenase / enoyl-CoA hydratase / 3-hydroxybutyryl-CoA epimerase / enoyl-CoA isomerase: fadB.
Step 8: (3S)-3-Hydroxyadipyl-CoA <=> 3-Oxoadipyl-CoA. (3S)-3-Hydroxyadipyl-CoA + NAD+ <=> 3-Oxoadipyl-CoA + NADH + H+ (R06941, EC 1.1.1.157, 1.1.1.35). Catalysed by 3-hydroxybutyryl-CoA dehydrogenase: OU419_00235, paaC (OU419_13180); 3-hydroxyacyl-CoA dehydrogenase / enoyl-CoA hydratase / 3-hydroxybutyryl-CoA epimerase: OU419_11695; 3-hydroxyacyl-CoA dehydrogenase / enoyl-CoA hydratase / 3-hydroxybutyryl-CoA epimerase / enoyl-CoA isomerase: fadB.
Step 9: 3-Oxoadipyl-CoA <=> Succinyl-CoA. Succinyl-CoA + Acetyl-CoA <=> CoA + 3-Oxoadipyl-CoA (R00829, EC 2.3.1.16). Catalysed by acetyl-CoA acyltransferase: OU419_12880, fadA, OU419_20680.

[Ubiquinone biosynthesis, O2-independent, prokaryotes, chorismate (+ polyprenyl-PP) => ubiquinol (module M00989, partly present)]
Step 1: Chorismate <=> 4-Hydroxybenzoate. Reaction R01302 (OU419_27875), as in step 1 of module M00117.
Step 2: 4-Hydroxybenzoate + all-trans-Polyprenyl diphosphate <=> 4-Hydroxy-3-polyprenylbenzoate. Reaction R05000 (ubiA), as in step 2 of module M00117.
Step 3: 4-Hydroxy-3-polyprenylbenzoate <=> 2-Polyprenylphenol. Reaction R04985 (ubiD, ubiX), as in step 3 of module M00117.
Step 4: 2-Polyprenylphenol <=> 2-Polyprenyl-6-hydroxyphenol. 2-Polyprenylphenol + Prephenate + Acceptor <=> 2-Polyprenyl-6-hydroxyphenol + Phenylpyruvate + CO2 + Reduced acceptor (R13439, EC 1.97.1.15). Catalysed by 2-(all-trans-polyprenyl)phenol 6-hydroxylase (prephenate) UbiU: OU419_22475; 2-(all-trans-polyprenyl)phenol 6-hydroxylase (prephenate) UbiV: OU419_22470.
Step 5: 2-Polyprenyl-6-hydroxyphenol <=> 2-Polyprenyl-6-methoxyphenol. Reaction R08769 (ubiG), as in step 5 of module M00117.
Step 6: 2-Polyprenyl-6-methoxyphenol <=> 2-Methoxy-6-all-trans-polyprenyl-1,4-benzoquinol. 2-Polyprenyl-6-methoxyphenol + Prephenate + Acceptor <=> 2-Methoxy-6-all-trans-polyprenyl-1,4-benzoquinol + Phenylpyruvate + CO2 + Reduced acceptor (R13440, EC 1.97.1.15). Catalysed by 2-(all-trans-polyprenyl)phenol 6-hydroxylase (prephenate) UbiU: OU419_22475; 2-(all-trans-polyprenyl)phenol 6-hydroxylase (prephenate) UbiV: OU419_22470.
Step 7: 2-Methoxy-6-all-trans-polyprenyl-1,4-benzoquinol <=> 5-Methoxy-2-methyl-3-(all-trans-polyprenyl)benzene-1,4-diol. Reaction R09737 (ubiE), as in step 7 of module M00117.
Step 8: 5-Methoxy-2-methyl-3-(all-trans-polyprenyl)benzene-1,4-diol <=> 3-Demethylubiquinol. 5-Methoxy-2-methyl-3-(all-trans-polyprenyl)benzene-1,4-diol + Prephenate + Acceptor <=> 3-Demethylubiquinol + Phenylpyruvate + CO2 + Reduced acceptor (R13441, EC 1.97.1.15). Catalysed by 2-(all-trans-polyprenyl)phenol 6-hydroxylase (prephenate) UbiU: OU419_22475; 2-(all-trans-polyprenyl)phenol 6-hydroxylase (prephenate) UbiV: OU419_22470.
Step 9: 3-Demethylubiquinol <=> Ubiquinol. Reaction R12657 (ubiG), as in step 9 of module M00117.

[Thiamine biosynthesis, prokaryotes, AIR (+ DXP/glycine) => TMP/TPP (module M00895, partly present)]
Step 1: Sulfur-carrier protein <=> Adenylyl-[sulfur-carrier protein]. Reaction R07459.
Step 2: Adenylyl-[sulfur-carrier protein] <=> Thiocarboxy-[sulfur-carrier protein]. [Enzyme]-S-sulfanylcysteine + Adenylyl-[sulfur-carrier protein] + Reduced acceptor <=> AMP + Thiocarboxy-[sulfur-carrier protein] + [Enzyme]-cysteine + Acceptor (R07461, EC 2.8.1.4). Catalysed by tRNA uracil 4-sulfurtransferase: thiI (OU419_26450).
Step 3: New starting compound: Glycine <=> Iminoglycine. Glycine + Oxygen <=> Iminoglycine + Hydrogen peroxide (R07463, EC 1.4.3.19). Catalysed by glycine oxidase: thiO (OU419_04920).
Step 4: 1-Deoxy-D-xylulose 5-phosphate + Iminoglycine + Thiocarboxy-[sulfur-carrier protein] <=> 2-[(2R,5Z)-2-Carboxy-4-methylthiazol-5(2H)-ylidene]ethyl phosphate. 1-Deoxy-D-xylulose 5-phosphate + Iminoglycine + Thiocarboxy-[sulfur-carrier protein] <=> 2-[(2R,5Z)-2-Carboxy-4-methylthiazol-5(2H)-ylidene]ethyl phosphate + Sulfur-carrier protein + 2 H2O (R10247, EC 2.8.1.10). Catalysed by thiazole synthase: OU419_02130.
Step 5: 2-[(2R,5Z)-2-Carboxy-4-methylthiazol-5(2H)-ylidene]ethyl phosphate <=> 2-(2-Carboxy-4-methylthiazol-5-yl)ethyl phosphate. Reaction R09977.
Step 6: New starting compound: Aminoimidazole ribotide <=> 4-Amino-2-methyl-5-(phosphooxymethyl)pyrimidine. Aminoimidazole ribotide + S-Adenosyl-L-methionine <=> 4-Amino-2-methyl-5-(phosphooxymethyl)pyrimidine + 5'-Deoxyadenosine + L-Methionine + Formate + CO (R03472, EC 4.1.99.17). Catalysed by phosphomethylpyrimidine synthase: thiC (OU419_25785).
Step 7: 4-Amino-2-methyl-5-(phosphooxymethyl)pyrimidine <=> 4-Amino-5-hydroxymethyl-2-methylpyrimidine diphosphate. ATP + 4-Amino-2-methyl-5-(phosphooxymethyl)pyrimidine <=> ADP + 4-Amino-5-hydroxymethyl-2-methylpyrimidine diphosphate (R04509, EC 2.7.4.7). Catalysed by hydroxymethylpyrimidine/phosphomethylpyrimidine kinase: OU419_03935.
Step 8: 4-Amino-5-hydroxymethyl-2-methylpyrimidine diphosphate + 2-(2-Carboxy-4-methylthiazol-5-yl)ethyl phosphate <=> Thiamin monophosphate. 4-Amino-5-hydroxymethyl-2-methylpyrimidine diphosphate + 2-(2-Carboxy-4-methylthiazol-5-yl)ethyl phosphate <=> Thiamin monophosphate + Diphosphate + CO2 (R10712, EC 2.5.1.3). Catalysed by thiamine-phosphate pyrophosphorylase: thiE (OU419_03930).
Step 9: Thiamin monophosphate <=> Thiamin diphosphate. ATP + Thiamin monophosphate <=> ADP + Thiamin diphosphate (R00617, EC 2.7.4.16). Catalysed by thiamine-monophosphate kinase: thiL (OU419_03710).

[De novo pyrimidine biosynthesis, glutamine (+ PRPP) => UMP (module M00051, partly present)]
Step 1: L-Glutamine <=> Carbamoyl phosphate. 2 ATP + L-Glutamine + HCO3- + H2O <=> 2 ADP + Orthophosphate + L-Glutamate + Carbamoyl phosphate (R00575, EC 6.3.5.5). Catalysed by carbamoyl-phosphate synthase large subunit: carB (OU419_24275); carbamoyl-phosphate synthase small subunit: carA (OU419_24285).
Step 2: Carbamoyl phosphate <=> N-Carbamoyl-L-aspartate. Carbamoyl phosphate + L-Aspartate <=> Orthophosphate + N-Carbamoyl-L-aspartate (R01397, EC 2.1.3.2). Catalysed by aspartate carbamoyltransferase catalytic subunit: OU419_02240.
Step 3: N-Carbamoyl-L-aspartate <=> (S)-Dihydroorotate. (S)-Dihydroorotate + H2O <=> N-Carbamoyl-L-aspartate (R01993, EC 3.5.2.3). Catalysed by dihydroorotase: OU419_02235, pyrC (OU419_07555).
Step 4: (S)-Dihydroorotate <=> Orotate. (S)-Dihydroorotate + Quinone <=> Orotate + Hydroquinone (R01868, EC 1.3.5.2). Catalysed by dihydroorotate dehydrogenase: OU419_19825.
Step 5: Orotate + 5-Phospho-alpha-D-ribose 1-diphosphate <=> Orotidine 5'-phosphate. Orotidine 5'-phosphate + Diphosphate <=> Orotate + 5-Phospho-alpha-D-ribose 1-diphosphate (R01870, EC 2.4.2.10). Catalysed by orotate phosphoribosyltransferase: pyrE (OU419_27770).
Step 6: Orotidine 5'-phosphate <=> UMP. Orotidine 5'-phosphate <=> UMP + CO2 (R00965, EC 4.1.1.23). Catalysed by orotidine-5'-phosphate decarboxylase: pyrF (OU419_19200).

[Formaldehyde assimilation, serine pathway (module M00346, partly present)]
Step 1: Glycine <=> L-Serine. Reaction R00945 (OU419_04710, OU419_06885, OU419_28145), as in step 4 of module M00975.
Step 2: L-Serine <=> Hydroxypyruvate. Reaction R00588.
Step 3: Hydroxypyruvate <=> D-Glycerate. D-Glycerate + NAD+ <=> Hydroxypyruvate + NADH + H+ (R01388, EC 1.1.1.29, 1.1.1.81). Catalysed by glycerate dehydrogenase: OU419_23050; glyoxylate/hydroxypyruvate/2-ketogluconate reductase: OU419_22660.
Step 4: D-Glycerate <=> 2-Phospho-D-glycerate. D-Glycerate + ATP <=> 2-Phospho-D-glycerate + ADP (R08572, EC 2.7.1.165). Catalysed by glycerate 2-kinase: OU419_07750; glycerate 2-kinase: OU419_10540.
Step 5: 2-Phospho-D-glycerate <=> Phosphoenolpyruvate. Reaction R00658 (eno), as in step 2 of module M00003.
Step 6: Phosphoenolpyruvate <=> Oxaloacetate. Reaction R00345 (ppc), as in step 3 of module M00173.
Step 7: Oxaloacetate <=> (S)-Malate. Reaction R00342.
Step 8: (S)-Malate <=> L-Malyl-CoA. Reaction R01256.
Step 9: L-Malyl-CoA <=> Glyoxylate. Reaction R00473.
Step 10: Glyoxylate <=> Glycine. Reaction R00588.

[Glyoxylate cycle (module M00012, partly present)]
Step 1: Acetyl-CoA + Oxaloacetate <=> Citrate. Reaction R00351 (gltA, prpC), as in step 1 of module M00009.
Step 2: Citrate <=> cis-Aconitate. Reaction R01325 (acnA, acnB), as in step 2 of module M00009.
Step 3: cis-Aconitate <=> Isocitrate. Reaction R01900 (acnA, acnB), as in step 2 of module M00009.
Step 4: Isocitrate <=> Glyoxylate. Isocitrate <=> Succinate + Glyoxylate (R00479, EC 4.1.3.1). Catalysed by isocitrate/methylisocitrate lyase: OU419_17160.
Step 5: Acetyl-CoA + Glyoxylate <=> (S)-Malate. (S)-Malate + CoA <=> Acetyl-CoA + H2O + Glyoxylate (R00472, EC 2.3.3.9). Catalysed by malate synthase: OU419_02645.
Step 6: (S)-Malate <=> Oxaloacetate. Reaction R00342.

[Trehalose biosynthesis, D-glucose-1P => trehalose (module M00565, partly present)]
Step 1: D-Glucose 1-phosphate <=> ADP-glucose. Reaction R00948.
Step 2: ADP-glucose <=> Amylose. ADP-glucose + Amylose <=> ADP + Amylose (R02421, EC 2.4.1.21). Catalysed by starch synthase: glgA (OU419_14025).
Step 3: Amylose <=> Starch (R02110, EC 2.4.1.18). Catalysed by 1,4-alpha-glucan branching enzyme: glgB (OU419_14085).
Step 4: Starch <=> Maltodextrin. Starch + n H2O <=> (n+1) Maltodextrin (R11261, EC 3.2.1.68). Catalysed by isoamylase: glgX (OU419_14050).
Step 5: Maltodextrin <=> 1-alpha-D-[(1->4)-alpha-D-Glucosyl](n-1)-alpha-D-glucopyranoside (R01824, EC 5.4.99.15). Catalysed by (1->4)-alpha-D-glucan 1-alpha-D-glucosylmutase: treY (OU419_14040).
Step 6: 1-alpha-D-[(1->4)-alpha-D-Glucosyl](n-1)-alpha-D-glucopyranoside <=> alpha,alpha-Trehalose. 1-alpha-D-[(1->4)-alpha-D-Glucosyl](n-1)-alpha-D-glucopyranoside + H2O <=> alpha,alpha-Trehalose + Maltodextrin (R11256, EC 3.2.1.141). Catalysed by maltooligosyltrehalose trehalohydrolase: treZ (OU419_14030).

[Purine degradation, xanthine => urea (module M00546, partly present)]
Step 1: Xanthine <=> Urate. Reaction R02103 (xdhA, xdhB), as in step 7 of module M00958.
Step 2: Urate <=> 5-Hydroxyisourate. Reaction R02106 or R09514.
Step 3: 5-Hydroxyisourate <=> 5-Hydroxy-2-oxo-4-ureido-2,5-dihydro-1H-imidazole-5-carboxylate. 5-Hydroxyisourate + H2O <=> 5-Hydroxy-2-oxo-4-ureido-2,5-dihydro-1H-imidazole-5-carboxylate (R06601, EC 3.5.2.17). Catalysed by 5-hydroxyisourate hydrolase: uraH (OU419_18720).
Step 4: 5-Hydroxy-2-oxo-4-ureido-2,5-dihydro-1H-imidazole-5-carboxylate <=> (S)-Allantoin. 5-Hydroxy-2-oxo-4-ureido-2,5-dihydro-1H-imidazole-5-carboxylate <=> (S)-Allantoin + CO2 (R06604, EC 4.1.1.97). Catalysed by 2-oxo-4-hydroxy-4-carboxy-5-ureidoimidazoline decarboxylase: uraD (OU419_18730).
Step 5: (S)-Allantoin <=> Allantoate. (S)-Allantoin + H2O <=> Allantoate (R02425, EC 3.5.2.5). Catalysed by allantoinase: puuE (OU419_18725).
Step 6: Allantoate <=> Urea. Reaction R02422.

[Dissimilatory nitrate reduction, nitrate => ammonia (module M00530, partly present)]
Step 1: Nitrate <=> Nitrite. Reaction R00798 (OU419_22435, narH, narI, napA), as in step 1 of module M00531. Alternatively: Nitrate + Hydroquinone <=> Nitrite + Quinone + H2O (R09497, EC 1.7.5.1). Catalysed by nitrate reductase / nitrite oxidoreductase, alpha subunit: OU419_22435; nitrate reductase / nitrite oxidoreductase, beta subunit: narH; nitrate reductase gamma subunit: narI. Alternatively: 2 Ferrocytochrome + Nitrate <=> 2 Ferricytochrome + Nitrite + H2O (R03071, EC 1.9.6.1). Catalysed by nitrate reductase (cytochrome): napA.
Step 2: Nitrite <=> Ammonia. Reaction R00787 (nirD, OU419_15615, nirB), as in step 2 of module M00531.

[Hydroxyproline degradation, trans-4-hydroxy-L-proline => 2-oxoglutarate (module M00948, partly present)]
Step 1: Hydroxyproline <=> cis-4-Hydroxy-D-proline (R03296, EC 5.1.1.8). Catalysed by 4-hydroxyproline epimerase: OU419_04185.
Step 2: cis-4-Hydroxy-D-proline <=> 1-Pyrroline-4-hydroxy-2-carboxylate. cis-4-Hydroxy-D-proline + Acceptor <=> 1-Pyrroline-4-hydroxy-2-carboxylate + Reduced acceptor (R11428, EC 1.5.99.-). Catalysed by D-hydroxyproline dehydrogenase subunit beta: OU419_04180.
Step 3: 1-Pyrroline-4-hydroxy-2-carboxylate <=> 2,5-Dioxopentanoate. 1-Pyrroline-4-hydroxy-2-carboxylate + H2O <=> 2,5-Dioxopentanoate + Ammonia (R02280, EC 3.5.4.22). Catalysed by 1-pyrroline-4-hydroxy-2-carboxylate deaminase: OU419_04130.
Step 4: 2,5-Dioxopentanoate <=> 2-Oxoglutarate. 2,5-Dioxopentanoate + NADP+ + H2O <=> 2-Oxoglutarate + NADPH + H+ (R00264, EC 1.2.1.26, 1.2.1.3). Catalysed by aldehyde dehydrogenase (NAD+): OU419_25105, OU419_28445; 2,5-dioxopentanoate dehydrogenase: OU419_04125.

[GABA biosynthesis, prokaryotes, putrescine => GABA (module M00136, partly present)]
Step 1: Putrescine <=> gamma-L-Glutamylputrescine. Reaction R07414.
Step 2: gamma-L-Glutamylputrescine <=> gamma-Glutamyl-gamma-aminobutyraldehyde. gamma-L-Glutamylputrescine + H2O + Oxygen <=> gamma-Glutamyl-gamma-aminobutyraldehyde + Ammonia + Hydrogen peroxide (R07415, EC 1.4.3.-). Catalysed by gamma-glutamylputrescine oxidase: OU419_10595, OU419_18290, OU419_27695.
Step 3: gamma-Glutamyl-gamma-aminobutyraldehyde <=> 4-(L-gamma-Glutamylamino)butanoate. gamma-Glutamyl-gamma-aminobutyraldehyde + NAD+ + H2O <=> 4-(L-gamma-Glutamylamino)butanoate + NADH + H+ (R07417, EC 1.2.1.99). Catalysed by 4-(gamma-glutamylamino)butanal dehydrogenase: OU419_05965, OU419_28200. Alternatively: gamma-Glutamyl-gamma-aminobutyraldehyde + NADP+ + H2O <=> 4-(L-gamma-Glutamylamino)butanoate + NADPH + H+ (R07418, EC 1.2.1.99). Catalysed by 4-(gamma-glutamylamino)butanal dehydrogenase: OU419_05965, OU419_28200.
Step 4: 4-(L-gamma-Glutamylamino)butanoate <=> 4-Aminobutanoate. Reaction R07419.

[C1-unit interconversion, prokaryotes (module M00140, partly present)]
Step 1: Tetrahydrofolate <=> 5,10-Methylenetetrahydrofolate. Reaction R00945 (OU419_04710, OU419_06885, OU419_28145), as in step 4 of module M00975.
Step 2: 5,10-Methylenetetrahydrofolate <=> 5,10-Methenyltetrahydrofolate. 5,10-Methylenetetrahydrofolate + NADP+ <=> 5,10-Methenyltetrahydrofolate + NADPH (R01220, EC 1.5.1.5). Catalysed by methylenetetrahydrofolate dehydrogenase (NADP+) / methenyltetrahydrofolate cyclohydrolase: folD (OU419_12010).
Step 3: 5,10-Methenyltetrahydrofolate <=> 10-Formyltetrahydrofolate. 5,10-Methenyltetrahydrofolate + H2O <=> 10-Formyltetrahydrofolate + H+ (R01655, EC 3.5.4.9). Catalysed by methylenetetrahydrofolate dehydrogenase (NADP+) / methenyltetrahydrofolate cyclohydrolase: folD.
Step 4: 10-Formyltetrahydrofolate <=> Tetrahydrofolate. Reaction R00943.

[Isoleucine biosynthesis, pyruvate => 2-oxobutanoate (module M00535, partly present)]
Step 1: Pyruvate <=> (R)-2-Methylmalate. Reaction R07399.
Step 2: (R)-2-Methylmalate <=> 2-Methylmaleate. (R)-2-Methylmalate <=> 2-Methylmaleate + H2O (R03896, EC 4.2.1.35). Catalysed by 3-isopropylmalate/(R)-2-methylmalate dehydratase large subunit: leuC; 3-isopropylmalate/(R)-2-methylmalate dehydratase small subunit: leuD.
Step 3: 2-Methylmaleate <=> D-erythro-3-Methylmalate. 2-Methylmaleate + H2O <=> D-erythro-3-Methylmalate (R03898, EC 4.2.1.35). Catalysed by 3-isopropylmalate/(R)-2-methylmalate dehydratase large subunit: leuC; 3-isopropylmalate/(R)-2-methylmalate dehydratase small subunit: leuD.
Step 4: D-erythro-3-Methylmalate <=> 2-Oxobutanoate. 2-Oxobutanoate + CO2 + NADH + H+ <=> D-erythro-3-Methylmalate + NAD+ (R00994, EC 1.1.1.85). Catalysed by 3-isopropylmalate dehydrogenase: leuB.

[Thiamine salvage pathway, HMP/HET => TMP (module M00899, partly present)]
Step 1: 5-(2-Hydroxyethyl)-4-methylthiazole <=> 4-Methyl-5-(2-phosphooxyethyl)thiazole. Reaction R04448.
Step 2: New starting compound: 4-Amino-5-hydroxymethyl-2-methylpyrimidine <=> 4-Amino-2-methyl-5-(phosphooxymethyl)pyrimidine. ATP + 4-Amino-5-hydroxymethyl-2-methylpyrimidine <=> ADP + 4-Amino-2-methyl-5-(phosphooxymethyl)pyrimidine (R03471, EC 2.7.1.49). Catalysed by hydroxymethylpyrimidine/phosphomethylpyrimidine kinase: OU419_03935.
Step 3: 4-Amino-2-methyl-5-(phosphooxymethyl)pyrimidine <=> 4-Amino-5-hydroxymethyl-2-methylpyrimidine diphosphate. Reaction R04509 (OU419_03935), as in step 7 of module M00895.
Step 4: 4-Amino-5-hydroxymethyl-2-methylpyrimidine diphosphate + 4-Methyl-5-(2-phosphooxyethyl)thiazole <=> Thiamin monophosphate. 4-Amino-5-hydroxymethyl-2-methylpyrimidine diphosphate + 4-Methyl-5-(2-phosphooxyethyl)thiazole <=> Diphosphate + Thiamin monophosphate (R03223, EC 2.5.1.3). Catalysed by thiamine-phosphate pyrophosphorylase: thiE.

[Glycogen degradation, glycogen => glucose-6P (module M00855, partly present)]
Step 1: Starch <=> D-Glucose 1-phosphate. Starch + Orthophosphate <=> Amylose + D-Glucose 1-phosphate (R02111, EC 2.4.1.1). Catalysed by glycogen phosphorylase: OU419_14120; 4-alpha-glucanotransferase: malQ (OU419_14035).
Step 2: D-Glucose 1-phosphate <=> D-Glucose 6-phosphate (R08639, EC 5.4.2.2). Catalysed by phosphomannomutase / phosphoglucomutase: OU419_27750.

[GDP-DDmanHep biosynthesis, sedoheptulose-7P => GDP-DDmanHep (module M01028, partly present)]
Step 1: Sedoheptulose 7-phosphate <=> D-glycero-alpha-D-manno-Heptose 7-phosphate (R09769, EC 5.3.1.28). Catalysed by D-sedoheptulose 7-phosphate isomerase: OU419_05690.
Step 2: D-glycero-alpha-D-manno-Heptose 7-phosphate <=> D-glycero-alpha-D-manno-Heptose 1,7-bisphosphate. Reaction R09770.
Step 3: D-glycero-alpha-D-manno-Heptose 1,7-bisphosphate <=> D-glycero-alpha-D-manno-Heptose 1-phosphate. D-glycero-alpha-D-manno-Heptose 1,7-bisphosphate + H2O <=> D-glycero-alpha-D-manno-Heptose 1-phosphate + Orthophosphate (R09771, EC 3.1.3.83). Catalysed by D-glycero-D-manno-heptose 1,7-bisphosphate phosphatase: gmhB.
Step 4: D-glycero-alpha-D-manno-Heptose 1-phosphate <=> GDP-D-glycero-alpha-D-manno-heptose. Reaction R09772.

[Dimethylsulfoniopropionate (DMSP) degradation, demethylation pathway, DMSP => methanethiol (module M00990, partly present)]
Step 1: S,S-Dimethyl-beta-propiothetin <=> 3-(Methylthio)propanoate. Reaction R10333.
Step 2: 3-(Methylthio)propanoate <=> 3-(Methylthio)propanoyl-CoA. ATP + 3-(Methylthio)propanoate + CoA <=> AMP + Diphosphate + 3-(Methylthio)propanoyl-CoA (R10820, EC 6.2.1.44). Catalysed by 3-(methylthio)propionyl---CoA ligase: OU419_15795.
Step 3: 3-(Methylthio)propanoyl-CoA <=> 3-(Methylthio)acryloyl-CoA. 3-(Methylthio)propanoyl-CoA + Acceptor <=> 3-(Methylthio)acryloyl-CoA + Reduced acceptor (R11130, EC 1.3.99.41). Catalysed by 3-(methylsulfanyl)propanoyl-CoA dehydrogenase: OU419_02720, OU419_02730, OU419_02735, OU419_08300, OU419_15800, OU419_26935.
Step 4: 3-(Methylthio)acryloyl-CoA <=> Methanethiol + Acetaldehyde. Reaction R10936.

[Further reactions]
(25R)-3alpha,7alpha,12alpha-Trihydroxy-5beta-cholestan-26-oyl-CoA <=> (25S)-3alpha,7alpha,12alpha-Trihydroxy-5beta-cholestan-26-oyl-CoA (R08734, EC 5.1.99.4). Catalysed by alpha-methylacyl-CoA racemase: OU419_08090, OU419_14920.
(25R)-3alpha,7alpha-Dihydroxy-5beta-cholestanoyl-CoA <=> (25S)-3alpha,7alpha-Dihydroxy-5beta-cholestanoyl-CoA (R08739, EC 5.1.99.4). Catalysed by alpha-methylacyl-CoA racemase: OU419_08090, OU419_14920.
3-Hydroxypropionyl-CoA <=> Propenoyl-CoA. 3-Hydroxypropionyl-CoA <=> Propenoyl-CoA + H2O (R03045, EC 4.2.1.17). Catalysed by enoyl-CoA hydratase: OU419_06690, OU419_13190; 3-hydroxyacyl-CoA dehydrogenase / enoyl-CoA hydratase / 3-hydroxybutyryl-CoA epimerase: OU419_11695; 3-hydroxyacyl-CoA dehydrogenase / enoyl-CoA hydratase / 3-hydroxybutyryl-CoA epimerase / enoyl-CoA isomerase: fadB.
Propenoyl-CoA <=> Propanoyl-CoA. Propanoyl-CoA + NADP+ <=> Propenoyl-CoA + NADPH + H+ (R00919, EC 1.3.1.-). Catalysed by acrylyl-CoA reductase (NADPH): OU419_12180.
(3S)-Citramalyl-CoA <=> Acetyl-CoA + Pyruvate (R00237, EC 4.1.3.25). Catalysed by (S)-citramalyl-CoA lyase: OU419_14930.
2-Hydroxymuconate semialdehyde <=> 2-Hydroxy-2,4-pentadienoate. 2-Hydroxy-2,4-pentadienoate + Formate <=> 2-Hydroxymuconate semialdehyde + H2O (R02604, EC 3.7.1.9). Catalysed by 2-hydroxymuconate-semialdehyde hydrolase: OU419_14635.
2-Hydroxy-5-methyl-cis,cis-muconic semialdehyde <=> 2-Hydroxy-cis-hex-2,4-dienoate. 2-Hydroxy-5-methyl-cis,cis-muconic semialdehyde + H2O <=> Formate + 2-Hydroxy-cis-hex-2,4-dienoate (R05865, EC 3.7.1.9). Catalysed by 2-hydroxymuconate-semialdehyde hydrolase: OU419_14635.
3-Oxo-OPC8-CoA <=> OPC6-CoA. OPC6-CoA + Acetyl-CoA <=> CoA + 3-Oxo-OPC8-CoA (R07891, EC 2.3.1.16). Catalysed by acetyl-CoA acyltransferase: OU419_12880, fadA, OU419_20680.
3-Oxo-OPC6-CoA <=> OPC4-CoA. OPC4-CoA + Acetyl-CoA <=> CoA + 3-Oxo-OPC6-CoA (R07895, EC 2.3.1.16). Catalysed by acetyl-CoA acyltransferase: OU419_12880, fadA, OU419_20680.
3-Oxo-OPC4-CoA <=> (+)-7-Isojasmonic acid CoA. (+)-7-Isojasmonic acid CoA + Acetyl-CoA <=> CoA + 3-Oxo-OPC4-CoA (R07899, EC 2.3.1.16). Catalysed by acetyl-CoA acyltransferase: OU419_12880, fadA, OU419_20680.
Homoisocitrate <=> 2-Oxoadipate. Homoisocitrate + NAD+ <=> 2-Oxoadipate + CO2 + NADH + H+ (R01934, EC 1.1.1.87). Catalysed by homoisocitrate dehydrogenase: OU419_23855.
(R)-3-Hydroxybutanoyl-CoA <=> Crotonoyl-CoA. (R)-3-Hydroxybutanoyl-CoA <=> Crotonoyl-CoA + H2O (R03027, EC 4.2.1.55). Catalysed by 3-hydroxybutyryl-CoA dehydratase: OU419_07990.
2-Oxoglutarate <=> L-Glutamate. L-Glutamate + NADP+ + H2O <=> 2-Oxoglutarate + Ammonia + NADPH + H+ (R00248, EC 1.4.1.13, 1.4.1.4). Catalysed by glutamate dehydrogenase (NADP+): gdhA (OU419_04730); glutamate synthase (NADPH) large chain: gltB (OU419_26090); glutamate synthase (NADPH) small chain: OU419_26085.
D-Erythrose 4-phosphate + Glycerone phosphate <=> Sedoheptulose 1,7-bisphosphate. Sedoheptulose 1,7-bisphosphate <=> Glycerone phosphate + D-Erythrose 4-phosphate (R01829, EC 4.1.2.13). Catalysed by fructose-bisphosphate aldolase, class II: fba.
trans-Anhydromevalonate 5-phosphate <=> Isopentenyl phosphate. trans-Anhydromevalonate 5-phosphate <=> Isopentenyl phosphate + CO2 (R12895, EC 4.1.1.126). Catalysed by flavin prenyltransferase: ubiX.
Phosphoenolpyruvate <=> Pyruvate. ATP + Pyruvate <=> ADP + Phosphoenolpyruvate (R00200, EC 2.7.1.40). Catalysed by pyruvate kinase: pyk (OU419_10535), pyk (OU419_23265).
1,4-Dihydroxy-2-naphthoyl-CoA <=> 1,4-Dihydroxy-2-naphthoate. 1,4-Dihydroxy-2-naphthoyl-CoA + H2O <=> 1,4-Dihydroxy-2-naphthoate + CoA (R07262, EC 3.1.2.28). Catalysed by 1,4-dihydroxy-2-naphthoyl-CoA hydrolase: OU419_11140.
L-Lysine <=> D-Lysine (R00460, EC 5.1.1.10). Catalysed by amino-acid racemase: OU419_07805.
Delta1-Piperideine-2-carboxylate <=> L-Pipecolate. L-Pipecolate + NADP+ <=> Delta1-Piperideine-2-carboxylate + NADPH + H+ (R02203, EC 1.5.1.21). Catalysed by delta1-piperideine-2-carboxylate reductase: OU419_04120.
2-Phosphoglycolate <=> Glycolate. 2-Phosphoglycolate + H2O <=> Glycolate + Orthophosphate (R01334, EC 3.1.3.18). Catalysed by phosphoglycolate phosphatase: OU419_00615, OU419_02970, OU419_19450.
Hydroxypyruvate <=> D-Glycerate. D-Glycerate + NADP+ <=> Hydroxypyruvate + NADPH + H+ (R01392, EC 1.1.1.79, 1.1.1.81). Catalysed by glyoxylate/hydroxypyruvate/2-ketogluconate reductase: OU419_22660.
Uridine <=> alpha-D-Ribose 1-phosphate. Uridine + Orthophosphate <=> Uracil + alpha-D-Ribose 1-phosphate (R01876, EC 2.4.2.2). Catalysed by purine/pyrimidine-nucleoside phosphorylase: OU419_17445.
D-Ribulose 1-phosphate <=> Glycerone phosphate. D-Ribulose 1-phosphate <=> Glycerone phosphate + Glycolaldehyde (R12696, EC 4.1.2.17). Catalysed by L-fuculose-phosphate aldolase: OU419_28480.
Demethylmenaquinol <=> Menaquinol. Demethylmenaquinol + S-Adenosyl-L-methionine <=> Menaquinol + S-Adenosyl-L-homocysteine (R09736, EC 2.1.1.163). Catalysed by demethylmenaquinone methyltransferase / 2-methoxy-6-polyprenyl-1,4-benzoquinol methylase: ubiE.
Coproporphyrin III <=> Fe-coproporphyrin III. Fe-coproporphyrin III + 2 H+ <=> Coproporphyrin III + Fe2+ (R11329, EC 4.99.1.9). Catalysed by protoporphyrin/coproporphyrin ferrochelatase: hemH.
Oxaloacetate <=> L-Aspartate. L-Aspartate + 2-Oxoglutarate <=> Oxaloacetate + L-Glutamate (R00355, EC 2.6.1.1). Catalysed by aspartate aminotransferase: OU419_20455.
Pyruvate <=> L-Alanine. L-Alanine + 2-Oxoglutarate <=> Pyruvate + L-Glutamate (R00258, EC 2.6.1.2). Catalysed by alanine-synthesizing transaminase: OU419_18965.
